Ubiquinone and other terpenoid-quinone biosynthesis in Companilactobacillus paralimentarius
Subsystem of Lactobacillus paralimentarius strain KACC 16343 (Tjmoutinho/Lactobacillus), a genome-scale metabolic model of Companilactobacillus paralimentarius. It holds 7 reactions and 4 genes.
The model file names no subsystems; reactions are grouped by the subsystem or pathway that their identifiers have in BiGG, VMH, KEGG or MetaCyc, so a group may be only a fragment of its pathway.

1. L-Tyrosine:2-oxoglutarate aminotransferase (rxn00527_c), EC 2.6.1.1, 2.6.1.5, 2.6.1.57
   2-Oxoglutarate + L-Tyrosine <=> L-Glutamate + p-hydroxyphenylpyruvate  (cytosol)
   Genes: 83526_._4_._peg_._1120 or 83526_._4_._peg_._1682 or 83526_._4_._peg_._2380 or 83526_._4_._peg_._2588

2. rxn03397_c, EC 2.1.1.201
   S-Adenosyl-L-methionine + 2-Octaprenyl-6-methoxy-1,4-benzoquinone => S-Adenosyl-homocysteine + H+ + 2-Octaprenyl-3-methyl-6-methoxy-1,4-benzoquinone  (cytosol)

3. 2-Octaprenyl-3-methyl-6-methoxy-1,4-benzoquinone ,NADPH2:oxygen oxidoreductase (rxn04139_c), EC 1.14.13.-
   NADPH + O2 + H+ + 2-Octaprenyl-3-methyl-6-methoxy-1,4-benzoquinone => H2O + NADP + 2-Octaprenyl-3-methyl-5-hydroxy-6-methoxy-1,4-benzoquinone  (cytosol)

4. 3-demethylubiquinone-9 3-o-methyltransferase (rxn11946_c), EC 2.1.1.64
   S-Adenosyl-L-methionine + 2-Octaprenyl-3-methyl-5-hydroxy-6-methoxy-1,4-benzoquinone => S-Adenosyl-homocysteine + H+ + Ubiquinone-8  (cytosol)

5. S-adenosyl-L-methionine:3-(all-trans-octaprenyl)benzene-1,2-diol 2-O-methyltransferase (rxn03395_c), EC 2.1.1.222
   S-Adenosyl-L-methionine + 2-Octaprenyl-6-hydroxyphenol => S-Adenosyl-homocysteine + H+ + 2-Octaprenyl-6-methoxyphenol  (cytosol)

6. all-trans-octaprenyl-diphosphate:4-hydroxybenzoate 3-octaprenyltransferase (rxn03893_c), EC 2.5.1.-, 2.5.1.39
   4-Hydroxybenzoate + Farnesylfarnesylgeraniol => PPi + H+ + 3-Octaprenyl-4-hydroxybenzoate  (cytosol)

7. 3-octaprenyl-4-hydroxybenzoate carboxy-lyase (rxn03393_c), EC 4.1.1.-
   H+ + 3-Octaprenyl-4-hydroxybenzoate => CO2 + 2-Octaprenylphenol  (cytosol)

Genes: 83526_._4_._peg_._1120, 83526_._4_._peg_._1682, 83526_._4_._peg_._2380, 83526_._4_._peg_._2588